Cardiolipin Biosynthesis CL(11:0/i-13:0/18:0/23:0) (SMP0187235)

Organism: Homo sapiens
Category: Metabolite Pathway / Metabolic

Summary:
Cardiolipin (CL) is an important component of the inner mitochondrial membrane where it constitutes about 20% of the total lipid composition. It is essential for the optimal function of numerous enzymes that are involved in mitochondrial energy metabolism (Wikipedia). Cardiolipin biosynthesis occurs mainly in the mitochondria, but there also exists an alternative synthesis route for CDP-diacylglycerol that takes place in the endoplasmic reticulum. This second route may supplement this pathway. All membrane-localized enzymes are coloured dark green in the image. First, dihydroxyacetone phosphate (or glycerone phosphate) from glycolysis is used by the cytosolic enzyme glycerol-3-phosphate dehydrogenase [NAD(+)] to synthesize sn-glycerol 3-phosphate. Second, the mitochondrial outer membrane enzyme glycerol-3-phosphate acyltransferase esterifies an acyl-group to the sn-1 position of sn-glycerol 3-phosphate to form 1-acyl-sn-glycerol 3-phosphate (lysophosphatidic acid or LPA). Third, the enzyme 1-acyl-sn-glycerol-3-phosphate acyltransferase converts LPA into phosphatidic acid (PA or 1,2-diacyl-sn-glycerol 3-phosphate) by esterifying an acyl-group to the sn-2 position of the glycerol backbone. PA is then transferred to the inner mitochondrial membrane to continue cardiolipin synthesis. Fourth, magnesium-dependent phosphatidate cytidylyltransferase catalyzes the conversion of PA into CDP-diacylglycerol. Fifth, CDP-diacylglycerol--glycerol-3-phosphate 3-phosphatidyltransferase synthesizes phosphatidylglycerophosphate (PGP). Sixth, phosphatidylglycerophosphatase and protein-tyrosine phosphatase dephosphorylates PGP to form phosphatidylglycerol (PG). Last, cardiolipin synthase catalyzes the synthesis of cardiolipin by transferring a phosphatidyl group from a second CDP-diacylglycerol to PG. It requires a divalent metal cation cofactor.

References:
PMID 16678169, PMID 21173190, PMID 22409430, PMID 16460752, PMID 24549054, PMID 7772607, PMID 14702039, PMID 17974005